bg11-EX_photon_e:478.046-control_7h_30Context_Model (extrevaro/e-merlin), a genome-scale metabolic model of an organism or community that the file does not name: subsystems with one or two reactions
The model file names no subsystems; reactions are grouped by the subsystem or pathway that their identifiers have in BiGG, VMH, KEGG or MetaCyc, so a group may be only a fragment of its pathway.

Tyrosine metabolism
- H+ + 3,4-Dihydroxymandelaldehyde + NADH ⇌ 3,4-Dihydroxyphenylethyleneglycol + NAD+ in the cytosol. 3,4-Dihydroxyphenylethyleneglycol NAD+ oxidoreductase (EC 1.1.1.1), encoded by SGL_RS04900.
- 3-(4-Hydroxyphenyl)pyruvate + O2 → Homogentisate C8H7O4 + CO2 in the cytosol. 4 Hydroxyphenylpyruvateoxygen oxidoreductase (EC 1.13.11.27), encoded by SGL_RS15355.

Heme Degradation
- 5 H+ + 3 NADPH + 3 O2 + Protoheme C34H30FeN4O4 → 3 H2O + 3 NADP+ + Biliverdin cytosol + Fe2+ + Carbon monoxide in the cytosol. Heme oxygenase 1 (EC 1.14.99.3), encoded by SGL_RS03350 or SGL_RS10385.
- H+ + NADPH + Biliverdin cytosol → NADP+ + Bilirubin cytosol in the cytosol. Nad(p)h biliverdin reductase (EC 1.3.1.24), encoded by SGL_RS02995.

PHB byosynthesis
- H+ + NADPH + Acetoacetyl-CoA → NADP+ + (R)-3-Hydroxybutyryl-CoA in the cytosol. Acetoacetyl CoA reductase (EC 1.1.1.36), encoded by SGL_RS08625.
- (R)-3-Hydroxybutyryl-CoA + Growing PHB granule → CoA + PHB granule in the cytosol. PHB synthetasa, encoded by SGL_RS06265 and SGL_RS06270.

ROS Detoxification
- 2 Hydrogen peroxide → 2 H2O + O2 in the cytosol. Catalase (EC 1.11.1.21, 1.11.1.6), encoded by SGL_RS09095.

Cofactor and Prosthetic Group Biosynthesis, Porphyrin and Chlorophyll Metabolism
- H2O + ATP C10H12N5O13P3 + Co2+ + Hydrogenobyrinate a,c diamide → ADP C10H12N5O10P2 + 2 H+ + Phosphate + Cob(II)yrinate a,c diamide in the cytosol. Cobaltochelatase (EC 6.6.1.2), encoded by SGL_RS06070 or SGL_RS10270.

Pyrimidine metabolism
- H2O + H+ + CTP C9H12N3O14P3 → Ammonium + UTP C9H11N2O15P3 in the cytosol. DCTP deaminase (EC 3.5.4.13), encoded by SGL_RS10020.

Nucleotide Metabolism
- ATP C10H12N5O13P3 + Ammonium + UTP C9H11N2O15P3 → ADP C10H12N5O10P2 + 2 H+ + Phosphate + CTP C9H12N3O14P3 in the cytosol. CTP synthase  NH3 (EC 6.3.4.2), encoded by SGL_RS10805.

Thiamine metabolism
- 2 H+ + 5-amino-1-(5-phospho-D-ribosyl)imidazole → Phosphate + 4-Amino-5-hydroxymethyl-2-methylpyrimidine + Glycolaldehyde in the cytosol. 4 amino 5 hydroxymethyl 2 methylpyrimidine synthetase, encoded by SGL_RS15825.
- Oxidized ferredoxin + L-Cysteine + L-Tyrosine + 1-deoxy-D-xylulose → H2O + H+ + CO2 + Pyruvate + Ammonium + Reduced ferredoxin + 4-Hydroxy-benzyl alcohol + 4-Methyl-5-(2-hydroxyethyl)-thiazole in the cytosol. Thiazole synthesis from xylulose, encoded by SGL_RS13810 or SGL_RS14260.

IMP Biosynthesis
- CO2 + 5-amino-1-(5-phospho-D-ribosyl)imidazole ⇌ H+ + 5-amino-1-(5-phospho-D-ribosyl)imidazole-4-carboxylate in the cytosol. Phosphoribosylaminoimidazole carboxylase (EC 4.1.1.21), encoded by SGL_RS16805 and SGL_RS18210.

Folate biosynthesis
- Dihydroneopterin → Glycolaldehyde + 2 Amino 4 hydroxy 6 hydroxymethyl 7 8 dihydropteridine C7H9N5O2 in the cytosol. Dihydroneopterin aldolase, encoded by SGL_RS11510.

Glutathione metabolism
- Hydrogen peroxide + 2 Reduced glutathione ⇌ 2 H2O + Oxidized glutathione in the cytosol. Glutathione peridoxase (EC 1.11.1.9), encoded by SGL_RS08615 or SGL_RS11045.
- H2O + Reduced glutathione → L-Glutamate + Cys Gly C5H10N2O3S in the cytosol. Glutathione hydralase (periplasmic) (EC 3.4.19, 3.4.19.13), encoded by SGL_RS10660.

Fructose and mannose metabolism
- H+ + NADPH + GDP-4-dehydro-6-deoxy-D-mannose → NADP+ + GDP-L-fucose in the cytosol. GDP-L-fucose synthase (EC 1.1.1.271), encoded by SGL_RS01900.
- H+ + GTP C10H12N5O14P3 + D-Mannose 1-phosphate → Diphosphate + GDP-D-mannose in the cytosol. Mannose 1 phosphate guanylyltransferase (EC 2.7.7.13), encoded by SGL_RS11220 or SGL_RS17400.

Riboflavin metabolism
- 3 H2O + GTP C10H12N5O14P3 → 2 H+ + Diphosphate + 2 5 Diamino 6 hydroxy 4 5 phosphoribosylamino pyrimidine C9H14N5O8P + Formate in the cytosol. GTP cyclohydrolase II, encoded by SGL_RS10240.
- H2O + H+ + 2 5 Diamino 6 hydroxy 4 5 phosphoribosylamino pyrimidine C9H14N5O8P → Ammonium + 5-Amino-6-(5'-phosphoribosylamino)uracil in the cytosol. Diaminohydroxyphosphoribosylaminopyrimidine deaminase, encoded by SGL_RS13965.

Methylglyoxal Metabolism
- H2O + (R)-S-Lactoylglutathione → H+ + Reduced glutathione + D-Lactate in the cytosol. Hydroxyacylglutathione hydrolase (EC 3.1.2.6), encoded by SGL_RS03800 or SGL_RS08475.
- Reduced glutathione + Methylglyoxal ⇌ (R)-S-Lactoylglutathione in the cytosol. Lactoylglutathione lyase (EC 4.4.1.5), encoded by SGL_RS12955.

Cholesterol metabolism
- Farnesyl diphosphate + Isopentenyl diphosphate → Diphosphate + Geranylgeranyl diphosphate C20H33O7P2 in the cytosol. Farnesyltranstransferase (EC 2.5.1.29), encoded by SGL_RS02445.

Central Metabolism
- FAD + Glycerol 3-phosphate → Dihydroxyacetone phosphate + FADH2 in the cytosol. Glycerol-3-phosphate dehydrogenase (FAD) (EC 1.1.5.3, 1.1.99.5), encoded by SGL_RS11080.
- H2O + CO2 + D-Ribulose 1,5-bisphosphate → 2 H+ + 2 3-Phospho-D-glycerate in the cytosol. Ribulose-bisphosphate carboxylase (EC 4.1.1.39), encoded by SGL_RS13415 and SGL_RS13425.

Butanoate metabolism
- H2O + CO2 ⇌ H+ + Bicarbonate in the cytosol. HCO3 equilibration reaction (EC 4.2.1.1), encoded by SGL_RS10110 or SGL_RS13835.

NAD Metabolism
- H+ + 5-Phospho-alpha-D-ribose 1-diphosphate + Nicotinamide → Diphosphate + NMN C11H14N2O8P in the cytosol. NMN synthetase (EC 2.4.2.12), encoded by SGL_RS16035.
- H2O + ATP C10H12N5O13P3 + L-Glutamine + Deamino-NAD+ → H+ + NAD+ + Diphosphate + L-Glutamate + AMP C10H12N5O7P in the cytosol. Nicotinate-mononucleotide adenylyltransferase (EC 6.3.5.1), encoded by SGL_RS11255.

Inositol phosphate metabolism
- D-Glucose 6-phosphate → 1D-myo-Inositol 1-phosphate in the cytosol. Myo Inositol 1 phosphate synthase (EC 5.5.1.4), encoded by SGL_RS06335 or SGL_RS09150.

TCA cycle
- NAD+ + Dihydrolipoamide C8H17NOS2 ⇌ H+ + NADH + Lipoamide C8H15NOS2 in the cytosol. Pyruvate dehydrogenase (dihydrolipoamide dehydrogenase) reversible (EC 1.8.1, 1.8.1.4), encoded by SGL_RS02780.

Starch and sucrose metabolism
- H2O + Maltose C12H22O11 → 2 D-Glucose in the cytosol. Alpha glucosidase (EC 3.2.1.20), encoded by SGL_RS03010.
- H2O + 2-(beta-D-Glucosyl)-sn-glycerol 3-phosphate → Phosphate + 2-(beta-D-Glucosyl)-sn-glycerol in the cytosol. Glucosylglycerol 3-phosphatase (EC 3.1.3.69), encoded by SGL_RS17630.

Nucleotides
- ATP C10H12N5O13P3 + DIDP; 2'-deoxyinosine-5'-diphosphate(3-) ⇌ ADP C10H12N5O10P2 + DITP(4-) in the cytosol. Nucleoside-diphosphate kinase (ATP dIDP) (EC 2.7.4.6), encoded by SGL_RS12365.
- ATP C10H12N5O13P3 + H+ + Sulfate → Adenosine 5'-phosphosulfate + Diphosphate in the cytosol. Sulfate adenylyltransferase (EC 2.7.7.4), encoded by SGL_RS11000.

Purine metabolism
- ATP C10H12N5O13P3 + IDP C10H11N4O11P2 ⇌ ADP C10H12N5O10P2 + ITP C10H11N4O14P3 in the cytosol. Nucleoside diphosphate kinase  ATPIDP (EC 2.7.4.6), encoded by SGL_RS12365.

Cofactor biosynthesis: Vitamin B12
- H2O + S-Adenosyl-L-methionine + Precorrin 5 → H+ + Acetate + S-Adenosyl-L-homocysteine + Precorrin 6A in the cytosol. Precorrin 5 <=> Precorrin 6X (EC 2.1.1.152), encoded by SGL_RS06435.
- H+ + Precorrin 8 → Hydrogenobyrinate in the cytosol. Precorrin-8X methylmutase (EC 5.4.99.61), encoded by SGL_RS10490 or SGL_RS11320 or SGL_RS16080.

Gluconeogenesis
- H+ + Pyruvate + Lipoamide C8H15NOS2 → CO2 + S-Acetyldihydrolipoamide in the cytosol. Pyruvate dehydrogenase (lipoamide) (EC 1.2.4.1), encoded by SGL_RS06345.

Polyprenyl Metabolism
- Farnesyl diphosphate + 7 Isopentenyl diphosphate → 7 Diphosphate + All trans Decaprenyl diphosphate in the cytosol. Decaprenyl synthase (EC 2.5.1.91), encoded by SGL_RS16700.
- Isopentenyl diphosphate + All trans Decaprenyl diphosphate → Diphosphate + Undecaprenyl diphosphate in the cytosol. Undecaprenyl-diphosphate synthase, encoded by SGL_RS16700.

Aminosugar metabolism
- H2O + UDP-N-acetyl-D-glucosamine ⇌ H+ + UDP C9H11N2O12P2 + N-Acetyl-D-mannosamine in the cytosol. UDP-N-acetyl-D-glucosamine 2-epimerase (Hydrolysis) (EC 3.2.1.183, 5.1.3.14, 5.1.3.7), encoded by SGL_RS15665.

Tetrahydrobiopterin
- 2-Amino-4-hydroxy-6-(erythro-1,2,3-trihydroxypropyl)dihydropteridine triphosphate → Inorganic triphosphate + 6-Pyruvoyl-5,6,7,8-tetrahydropterin in the cytosol. 6-pyruvoyltetrahydropterin synthase (EC 4.2.3.12), encoded by SGL_RS08710.

Carbon fixation
- O2 + D-Ribulose 1,5-bisphosphate → 2 H+ + 3-Phospho-D-glycerate + 2-Phosphoglycolate in the cytosol. Ribulose-bisphosphate carboxylase (EC 1.13.11, 4.1.1.39), encoded by SGL_RS13415 and SGL_RS13425.

Sulfur Cysteine and methionine metabolism
- 8 H+ + 6 Reduced ferredoxin + Sulfite → 3 H2O + 6 Oxidized ferredoxin + Hydrogen sulfide in the cytosol. Ferredoxin-sulfite reductase (EC 1.8.7.1), encoded by SGL_RS03380.

Terpenoid Biosynthesis
- 3 H+ + 3 NADPH + Geranylgeranyl diphosphate C20H33O7P2 → 3 NADP+ + Phytyl diphosphate in the cytosol. Geranylgeranyl diphosphate reductase (EC 1.3.1.83), encoded by SGL_RS11020.

Transport: Thylakoid Membrane
- O2 [thylakoid lumen] ⇌ O2 [cytosol]. O2 transport (diffusion), lumen, no gene assigned.
- H2O [thylakoid lumen] ⇌ H2O [cytosol]. H2O transport via diffusion (tilacoid), encoded by SGL_RS08525.

UREA CYCLE
- H2O + 2 H+ + Urea CH4N2O → CO2 + 2 Ammonium in the cytosol. Urease (EC 3.5.1.5), encoded by SGL_RS03920 and SGL_RS04405 and SGL_RS04480 and SGL_RS05890 and SGL_RS06645 and SGL_RS08455 and SGL_RS11790.

Phylloquinone biosynthesis
- S-Adenosyl-L-methionine + Demethylphylloquinone → H+ + S-Adenosyl-L-homocysteine + Phylloquinone in the cytosol. Demethylphylloquinone methyltransferase (EC 2.1.1.163), encoded by SGL_RS03195.

Biomass and maintenance functions
- 48.7499 H2O [cytosol] + 53.4862 ATP C10H12N5O13P3 [cytosol] + 0.000335 NADPH [cytosol] + 0.00011167 NADP+ [cytosol] + 0.23149 L-Aspartate [cytosol] + 4.4667e-05 NADH [cytosol] + 0.0017867 NAD+ [cytosol] + 0.03327 Putrescine [cytosol] + 0.13259 GTP C10H12N5O14P3 [cytosol] + 0.000279 Acetyl-CoA [cytosol] + 0.0034222 Beta-Carotene [cytosol] + 3.1267e-05 Malonyl CoA C24H33N7O19P3S [cytosol] + 0.0029056 Zeaxanthin [cytosol] + 0.0025182 Echinenone [cytosol] + 0.27871 L-Glutamate [cytosol] + 0.000223 S-Adenosyl-L-methionine [cytosol] + 0.0001675 CoA [cytosol] + 0.090279 L-Methionine [cytosol] + 0.000223 10-Formyltetrahydrofolate [cytosol] + 0.00022333 Riboflavin C17H20N4O6 [cytosol] + 0.00022333 5,6,7,8-Tetrahydrofolate [cytosol] + 0.01136 Ammonium [cytosol] + 0.39075 L-Alanine [cytosol] + 0.25602 L-Glutamine [cytosol] + 0.021191 Chlorophyll a [cytosol] + 0.000223 Adenosylcobalamin [cytosol] + 0.0030293 Co2+ [cytosol] + 0.0015338 Digalactosyl-diacylglycerol(n-C16 1) [cytosol] + 7.8137e-05 1,2-Diacyl-3-beta-D-galactosyl-sn-glycerol (n-C18 0) [cytosol] + 0.0003552 Digalactosyl-diacylglycerol(n-C18 0) [cytosol] + 0.00072349 1,2-Diacyl-3-beta-D-galactosyl-sn-glycerol (n-C18 1) [cytosol] + 0.00046418 Digalactosyl-diacylglycerol(n-C18 1) [cytosol] + 0.00072349 1,2-Diacyl-3-beta-D-galactosyl-sn-glycerol (n-C18 1) [cytosol] + 0.13735 UTP C9H11N2O15P3 [cytosol] + 0.00046418 Digalactosyl-diacylglycerol(n-C18 1) [cytosol] + 0.1241 CTP C9H12N3O14P3 [cytosol] + 0.0096572 1,2-Diacyl-3-beta-D-galactosyl-sn-glycerol (n-C18 2) [cytosol] + 0.0053017 Digalactosyl-diacylglycerol(n-C18 2) [cytosol] + 0.014397 1,2-Diacyl-3-beta-D-galactosyl-sn-glycerol (n-C18 3) [cytosol] + 0.011532 Digalactosyl-diacylglycerol(n-C18 3) [cytosol] + 7.2349e-05 1,2-Diacyl-3-beta-D-galactosyl-sn-glycerol (n-C18 3) [cytosol] + 0.00015136 Digalactosyl-diacylglycerol(n-C18 3) [cytosol] + 0.00043409 1,2-Diacyl-3-beta-D-galactosyl-sn-glycerol (n-C18 4) [cytosol] + 0.000223 Chorismate [cytosol] + 0.00062563 Digalactosyl-diacylglycerol(n-C18 4) [cytosol] + 0.045834 L-Cysteine [cytosol] + 0.23195 L-Arginine [cytosol] + 0.1926 L-Lysine [cytosol] + 0.18658 L-Asparagine [cytosol] + 0.33982 Glycine [cytosol] + 0.0002233 5,10-Methylenetetrahydrofolate [cytosol] + 0.21031 Glycogen C6H10O5 [cytosol] + 0.024022 DCTP C9H12N3O13P3 [cytosol] + 0.030329 1,2-Diacyl-3-beta-D-galactosyl-sn-glycerol (n-C16) [cytosol] + 0.020767 Digalactosyl-diacylglycerol(n-C16) [cytosol] + 0.0017653 1,2-Diacyl-3-beta-D-galactosyl-sn-glycerol (n-C16 1) [cytosol] + 0.000223 Reduced glutathione [cytosol] + 0.0075733 Magnesium [cytosol] + 0.006816 Fe2+ [cytosol] + 0.00022333 Protoheme C34H30FeN4O4 [cytosol] + 0.000223 Heme O C49H56FeN4O5 [cytosol] + 0.0002233 FAD [cytosol] + 0.000223 Heme A C49H55FeN4O6 [cytosol] + 0.085649 L-Histidine [cytosol] + 0.024092 DGTP C10H12N5O13P3 [cytosol] + 0.026402 DTTP C10H13N2O14P3 [cytosol] + 0.026311 DATP C10H12N5O12P3 [cytosol] + 0.0016142 Gamma-Carotene [cytosol] + 0.28889 L-Isoleucine [cytosol] + 0.23611 L-Proline [cytosol] + 0.26713 L-Serine [cytosol] + 0.52501 L-Leucine [cytosol] + 0.025228 Peptidoglycan subunit of Synechocystis sp. PCC8603 [periplasm] + 0.025228 Lipid A Disaccharide [cytosol] + 5.353e-05 Undecaprenyl diphosphate [cytosol] + 0.0079965 Phosphatidylglycerol (dihexadecanoyl, n-C16:0) [cytosol] + 0.000223 5-Methyltetrahydrofolate [cytosol] + 0.00013632 Phosphatidylglycerol (dihexadec-9-enoyl, n-C16:1) [cytosol] + 0.00027416 Phosphatidylglycerol (dioctadecanoyl, n-C18:0) [cytosol] + 0.00051025 Phosphatidylglycerol (dioctadec-11-enoyl, n-C18:1) [cytosol] + 0.00051025 Phosphatidylglycerol (dioctadec-9-enoyl, n-C18 1) [cytosol] + 0.0051823 Phosphatidylglycerol (dioctadec-9-12-dienoyl, n-C18 2) [cytosol] + 1e-06 Phosphatidylglycerol (dioctadec-6-9-12-trienoyl, n-C18 3) [cytosol] + 0.0012947 Phosphatidylglycerol (dioctadec-9-12-15-trienoyl, n-C18 3) [cytosol] + 0.003787 Sulfate [cytosol] + 1e-06 Phosphatidylglycerol (dioctadec-6-9-12-15-tetraenoyl, n-C18 4) [cytosol] + 0.18473 L-Phenylalanine [cytosol] + 0.31019 L-Valine [cytosol] + 0.0067443 Spermidine [cytosol] + 0.0016444 Phylloquinone [cytosol] + 0.023887 Sulfoquinovosyldiacylglycerol (n-C16 0) [cytosol] + 0.0027596 Sulfoquinovosyldiacylglycerol (n-C16 1) [cytosol] + 0.00025246 Sulfoquinovosyldiacylglycerol (n-C18 3) [cytosol] + 0.00052434 Sulfoquinovosyldiacylglycerol (n-C18 0) [cytosol] + 0.0030684 Sulfoquinovosyldiacylglycerol (n-C18 1) [cytosol] + 0.0030684 Sulfoquinovosyldiacylglycerol (n-C18 1) [cytosol] + 0.0081564 Sulfoquinovosyldiacylglycerol (n-C18 2) [cytosol] + 0.00034956 Sulfoquinovosyldiacylglycerol (n-C18 3) [cytosol] + 1e-06 Sulfoquinovosyldiacylglycerol (n-C18 4) [cytosol] + 0.003787 Sodium [cytosol] + 9.8267e-05 Succinyl-CoA [cytosol] + 0.25278 L-Threonine [cytosol] + 0.13426 L-Tyrosine [cytosol] + 1.4478e-05 Gamma-Tocopherol [cytosol] + 0.00026324 Alpha-Tocopherol [cytosol] + 0.00022376 Delta-Tocopherol [cytosol] + 1.4478e-05 Beta-Tocopherol [cytosol] + 0.1692 Potassium [cytosol] + 0.071297 L-Tryptophan [cytosol] + 0.0030293 Molybdate [cytosol] + 0.006816 Iron (Fe3+) [cytosol] + 0.003029 Manganese [cytosol] + 0.003008 Copper [cytosol] + 0.003008 Zinc [cytosol] + 0.004512 Calcium [cytosol] → 53.35 ADP C10H12N5O10P2 [cytosol] + 53.35 H+ [cytosol] + 0.63107 Diphosphate [cytosol] + 53.3462 Phosphate [cytosol]. Autotrophic Biomass Ecuation, no gene assigned.

Calvin cycle/Pentose phosphate pathway
- ATP C10H12N5O13P3 + D-Ribulose 5-phosphate → ADP C10H12N5O10P2 + H+ + D-Ribulose 1,5-bisphosphate in the cytosol. Phosphoribulokinase (EC 2.7.1.19), encoded by SGL_RS11625.

Photorespiration/Glyoxylate Degredation
- H+ + Oxalate → CO2 + Formate in the cytosol. Oxalate decarboxylase (EC 4.1.1.2), encoded by SGL_RS06890.

Amino acid metabolism: Cysteine and Methionine metabolism
- S-Adenosyl-L-methionine + DNA → H+ + S-Adenosyl-L-homocysteine + DNA 5-methylcytosine in the cytosol. DNA (cytosine-5-)-methyltransferase (EC 2.1.1.37), encoded by SGL_RS13525.

Glycogen and sucrose metabolism
- D-Fructose 6-phosphate + UDPglucose → H+ + UDP C9H11N2O12P2 + Sucrose 6-phosphate in the cytosol. Sucrose phosphate synthase (EC 2.4.1.14), encoded by SGL_RS16460.
- H2O + Sucrose 6-phosphate → Phosphate + Sucrose C12H22O11 in the cytosol. Sucrose-phosphate phosphatase (EC 3.1.3.24), encoded by SGL_RS11425.

Sterol Metabolism
- H+ + NADPH + 2 Farnesyl diphosphate → NADP+ + 2 Diphosphate + Squalene C30H50 in the cytosol. Squalene synthase (EC 2.5.1.21), encoded by SGL_RS16655.

Phenylalanine metabolism
- O2 + Phenylpyruvate → CO2 + 2-Hydroxyphenylacetate in the cytosol. Phenylpyruvate:oxygen oxidoreductase (hydroxylating,decarboxylating) (EC 1.13.11.27), encoded by SGL_RS15355.

Urea cycle/amino group metabolism
- H2O + L-Arginine → Urea CH4N2O + Ornithine in the cytosol. Arginase (EC 3.5.3.1), encoded by SGL_RS07800.

Vitamin B6 metabolism
- O2 + Pyridoxine ⇌ Hydrogen peroxide + Pyridoxal in the cytosol. Pyridoxine oxidase (EC 1.1.3.12, 1.4.3.5), encoded by SGL_RS10830.

Pyridoxine Metabolism
- 2 H2O + 0.5 O2 + Ammonium + Pyridoxal ⇌ 2 Hydrogen peroxide + Pyridoxamine in the cytosol. Pyridoxal oxidase (EC 1.4.3.5), encoded by SGL_RS10830.